One subsystem of MYb121 (Mvgnu/glyclact), a genome-scale metabolic model of an organism or community that the file does not name: 56 reactions and 17 genes.
The model file names no subsystems; reactions are grouped by the subsystem or pathway that their identifiers have in BiGG, VMH, KEGG or MetaCyc, so a group may be only a fragment of its pathway.

reaction | equation | compartment | EC | gene rule | PMID
Acyl-CoA dehydrogenase (octadecanoyl-CoA) | FAD + Stearoyl-CoA (n-C18:0CoA) <=> FADH2 + Trans-Octadec-2-enoyl-CoA | cytosol | - | IDEJOOOH_01462 | -
3-cis-2-trans-enoyl-CoA isomerase | Octadecenoyl-CoA (n-C18:1CoA) <=> Trans-Octadec-2-enoyl-CoA | cytosol | 5.3.3.8 | IDEJOOOH_01561 or IDEJOOOH_04392 | -
3-hydroxyacyl-CoA dehydratase (3-hydroxyoctadecanoyl-CoA) | (S)-3-Hydroxyoctadecanoyl-CoA <=> H2O + Trans-Octadec-2-enoyl-CoA | cytosol | 4.2.1.134, 4.2.1.17 | IDEJOOOH_01561 or IDEJOOOH_03141 or IDEJOOOH_04392 | -
3-cis-2-trans-enoyl-CoA isomerase | Tetradecenoyl-CoA (n-C14:1CoA) <=> Trans-Tetradec-2-enoyl-CoA | cytosol | 5.3.3.8 | IDEJOOOH_01561 or IDEJOOOH_04392 | -
Acyl-CoA dehydrogenase (tetradecanoyl-CoA) | FAD + Tetradecanoyl-CoA (n-C14:0CoA) <=> FADH2 + Trans-Tetradec-2-enoyl-CoA | cytosol | 1.3.3.6, 1.3.8.7, 1.3.8.8, 1.3.8.9, 1.3.99.-, 1.3.99.3 | IDEJOOOH_01462 | -
3-hydroxyacyl-CoA dehydratase (3-hydroxytetradecanoyl-CoA) | (S)-3-Hydroxytetradecanoyl-CoA <=> H2O + Trans-Tetradec-2-enoyl-CoA | cytosol | 4.2.1.17, 4.2.1.74 | IDEJOOOH_01561 or IDEJOOOH_03141 or IDEJOOOH_04392 | -
3-cis-2-trans-enoyl-CoA isomerase | Hexadecenoyl-CoA (n-C16:1CoA) <=> Trans-Hexadec-2-enoyl-CoA | cytosol | 5.3.3.8 | IDEJOOOH_01561 or IDEJOOOH_04392 | -
Acyl-CoA dehydrogenase (hexadecanoyl-CoA) | FAD + Palmitoyl-CoA (n-C16:0CoA) <=> FADH2 + Trans-Hexadec-2-enoyl-CoA | cytosol | 1.3.3.6, 1.3.8.7, 1.3.8.8, 1.3.8.9, 1.3.99.-, 1.3.99.3 | IDEJOOOH_01462 | -
3-hydroxyacyl-CoA dehydratase (3-hydroxyhexadecanoyl-CoA) | (S)-3-Hydroxyhexadecanoyl-CoA <=> H2O + Trans-Hexadec-2-enoyl-CoA | cytosol | 4.2.1.17, 4.2.1.74 | IDEJOOOH_01561 or IDEJOOOH_03141 or IDEJOOOH_04392 | -
3-ketoacyl-CoA thiolase | 3-Oxododecanoyl-CoA + CoA => Acetyl-CoA + Decanoyl-CoA (n-C10:0CoA) | cytosol | - | IDEJOOOH_03140 or IDEJOOOH_04393 | -
Acetyl-CoA C-acetyltransferase | 2 Acetyl-CoA <=> Acetoacetyl-CoA + CoA | cytosol | 2.3.1.9 | IDEJOOOH_03140 or IDEJOOOH_04393 | -
3-hydroxyacyl-CoA dehydrogenase (acetoacetyl-CoA) | Acetoacetyl-CoA + H+ + NADH <=> (S)-3-Hydroxybutanoyl-CoA + NAD+ | cytosol | 1.1.1.35 | IDEJOOOH_02711 or IDEJOOOH_03141 or IDEJOOOH_04392 | -
3-hydroxyacyl-CoA dehydratase (3-hydroxybutanoyl-CoA) | (S)-3-Hydroxybutanoyl-CoA <=> Crotonoyl-CoA + H2O | cytosol | 4.2.1.150, 4.2.1.17, 4.2.1.55 | IDEJOOOH_01561 or IDEJOOOH_03141 or IDEJOOOH_04392 | -
3-hydroxyacyl-CoA dehydrogenase (acetoacetyl-CoA) | (S)-3-Hydroxybutanoyl-CoA + NAD+ => Acetoacetyl-CoA + H+ + NADH | cytosol | 1.1.1.35 | IDEJOOOH_03141 or IDEJOOOH_04392 | -
3-ketoacyl-CoA thiolase | Acetoacetyl-CoA + CoA => 2 Acetyl-CoA | cytosol | 2.3.1.9 | IDEJOOOH_03140 or IDEJOOOH_04393 | -
Acetyl-CoA C-acyltransferase (butanoyl-CoA) (r) | Acetyl-CoA + Butanoyl-CoA <=> 3-Oxohexanoyl-CoA + CoA | cytosol | 2.3.1.16, 2.3.1.9 | IDEJOOOH_03140 or IDEJOOOH_04393 | -
3-ketoacyl-CoA thiolase | 3-Oxohexanoyl-CoA + CoA => Acetyl-CoA + Butanoyl-CoA | cytosol | - | IDEJOOOH_03140 or IDEJOOOH_04393 | -
Acetyl-CoA C-acyltransferase (hexanoyl-CoA) (r) | Acetyl-CoA + Hexanoyl-CoA (n-C6:0CoA) <=> 3-Oxooctanoyl-CoA + CoA | cytosol | 2.3.1.9 | IDEJOOOH_03140 or IDEJOOOH_04393 | -
3-ketoacyl-CoA thiolase | 3-Oxooctanoyl-CoA + CoA => Acetyl-CoA + Hexanoyl-CoA (n-C6:0CoA) | cytosol | - | IDEJOOOH_03140 or IDEJOOOH_04393 | -
Acetyl-CoA C-acyltransferase (octanoyl-CoA) (r) | Acetyl-CoA + Octanoyl-CoA (n-C8:0CoA) <=> 3-Oxodecanoyl-CoA + CoA | cytosol | 2.3.1.16, 2.3.1.9 | IDEJOOOH_03140 or IDEJOOOH_04393 | -
3-ketoacyl-CoA thiolase | 3-Oxodecanoyl-CoA + CoA => Acetyl-CoA + Octanoyl-CoA (n-C8:0CoA) | cytosol | - | IDEJOOOH_03140 or IDEJOOOH_04393 | -
Acetyl-CoA C-acyltransferase (decanoyl-CoA) (r) | Acetyl-CoA + Decanoyl-CoA (n-C10:0CoA) <=> 3-Oxododecanoyl-CoA + CoA | cytosol | 2.3.1.9 | IDEJOOOH_03140 or IDEJOOOH_04393 | -
3-hydroxyacyl-CoA dehydrogenase (3-oxododecanoyl-CoA) | 3-Oxododecanoyl-CoA + H+ + NADH <=> (S)-3-Hydroxydodecanoyl-CoA + NAD+ | cytosol | 1.1.1.211, 1.1.1.35 | IDEJOOOH_03141 or IDEJOOOH_04392 | -
3-hydroxyacyl-CoA dehydratase (3-hydroxydodecanoyl-CoA) | (S)-3-Hydroxydodecanoyl-CoA <=> Trans-Dodec-2-enoyl-CoA + H2O | cytosol | 4.2.1.17, 4.2.1.74 | IDEJOOOH_01561 or IDEJOOOH_03141 or IDEJOOOH_04392 | -
Acyl-CoA dehydrogenase (dodecanoyl-CoA) | Dodecanoyl-CoA (n-C12:0CoA) + FAD <=> Trans-Dodec-2-enoyl-CoA + FADH2 | cytosol | 1.3.3.6, 1.3.8.7, 1.3.8.8, 1.3.99.-, 1.3.99.3 | IDEJOOOH_01462 | -
3-hydroxyacyl-CoA dehydrogenase (3-oxododecanoyl-CoA) | (S)-3-Hydroxydodecanoyl-CoA + NAD+ => 3-Oxododecanoyl-CoA + H+ + NADH | cytosol | 1.1.1.211, 1.1.1.35 | IDEJOOOH_03141 or IDEJOOOH_04392 | -
Acetyl-CoA C-acyltransferase (dodecanoyl-CoA) (r) | Acetyl-CoA + Dodecanoyl-CoA (n-C12:0CoA) <=> 3-Oxotetradecanoyl-CoA + CoA | cytosol | 2.3.1.16, 2.3.1.9 | IDEJOOOH_03140 or IDEJOOOH_04393 | -
3-ketoacyl-CoA thiolase | 3-Oxotetradecanoyl-CoA + CoA => Acetyl-CoA + Dodecanoyl-CoA (n-C12:0CoA) | cytosol | - | IDEJOOOH_03140 or IDEJOOOH_04393 | -
Acetyl-CoA C-acyltransferase (tetradecanoyl-CoA) (r) | Acetyl-CoA + Tetradecanoyl-CoA (n-C14:0CoA) <=> 3-Oxohexadecanoyl-CoA + CoA | cytosol | 2.3.1.155, 2.3.1.16, 2.3.1.9 | IDEJOOOH_03140 or IDEJOOOH_04393 | -
3-ketoacyl-CoA thiolase | 3-Oxohexadecanoyl-CoA + CoA => Acetyl-CoA + Tetradecanoyl-CoA (n-C14:0CoA) | cytosol | - | IDEJOOOH_03140 or IDEJOOOH_04393 | -
Acetyl-CoA acyltransferase (hexadecanoyl-CoA), (r) | 3-Oxooctadecanoyl-CoA + CoA <=> Acetyl-CoA + Palmitoyl-CoA (n-C16:0CoA) | cytosol | - | IDEJOOOH_03140 or IDEJOOOH_04393 | -
Acetyl-CoA carboxylase | Acetyl-CoA + ATP + Bicarbonate => ADP + H+ + Malonyl CoA + Phosphate | cytosol | 6.4.1.2 | IDEJOOOH_02362 or (IDEJOOOH_03169 and IDEJOOOH_03589 and IDEJOOOH_04131) or (IDEJOOOH_03589 and IDEJOOOH_04131 and IDEJOOOH_04132) or (IDEJOOOH_03169 and IDEJOOOH_03589 and IDEJOOOH_04131 and IDEJOOOH_04132) | -
Malonyl-CoA-ACP transacylase | Acyl carrier protein + Malonyl CoA <=> CoA + Malonyl-[acyl-carrier protein] | cytosol | 2.3.1.-, 2.3.1.0, 2.3.1.39, 2.3.1.85, 2.3.1.86 | IDEJOOOH_00693 or IDEJOOOH_01841 or (IDEJOOOH_00627 and IDEJOOOH_00629) | -
Acetyl-CoA:oxalate CoA-transferase | Acetyl-CoA + Oxalate <=> Acetate + Oxalyl-CoA | cytosol | - | IDEJOOOH_01870 | -
Acetyl-CoA C-acyltransferase (3-oxovaleryl-CoA) | Acetyl-CoA + Propanoyl-CoA <=> 3-Ocopentanoyl-CoA + CoA | cytosol | - | - | -
3-hydroxyacyl-CoA dehydrogenase (3-hydroxyacyl-CoA dehydrogenase (3-oxovaleryl-CoA)) | 3-Ocopentanoyl-CoA + H+ + NADH <=> 3-Hydroxypentoyl-CoA + NAD+ | cytosol | - | - | -
3-hydroxyacyl-CoA dehydratase (3-hydroxypentanoyl-CoA) | 3-Hydroxypentoyl-CoA <=> H2O + Pent-2-enoyl-CoA | cytosol | - | IDEJOOOH_01561 | -
3-hydroxyacyl-CoA dehydrogenase (3-oxohexadecanoyl-CoA) | 3-Oxohexadecanoyl-CoA + H+ + NADH <=> (S)-3-Hydroxyhexadecanoyl-CoA + NAD+ | cytosol | 1.1.1.211, 1.1.1.35 | IDEJOOOH_03141 or IDEJOOOH_04392 | -
3-hydroxyacyl-CoA dehydrogenase (3-oxohexadecanoyl-CoA) | (S)-3-Hydroxyhexadecanoyl-CoA + NAD+ => 3-Oxohexadecanoyl-CoA + H+ + NADH | cytosol | 1.1.1.211, 1.1.1.35 | IDEJOOOH_03141 or IDEJOOOH_04392 | -
3-hydroxyacyl-CoA dehydrogenase (3-oxotetradecanoyl-CoA) | 3-Oxotetradecanoyl-CoA + H+ + NADH <=> (S)-3-Hydroxytetradecanoyl-CoA + NAD+ | cytosol | 1.1.1.211, 1.1.1.35 | IDEJOOOH_03141 or IDEJOOOH_04392 | -
3-hydroxyacyl-CoA dehydrogenase (3-oxotetradecanoyl-CoA) | (S)-3-Hydroxytetradecanoyl-CoA + NAD+ => 3-Oxotetradecanoyl-CoA + H+ + NADH | cytosol | 1.1.1.211, 1.1.1.35 | IDEJOOOH_03141 or IDEJOOOH_04392 | -
Acyl-CoA dehydrogenase (octanoyl-CoA) | FAD + Octanoyl-CoA (n-C8:0CoA) <=> FADH2 + Trans-Oct-2-enoyl-CoA | cytosol | 1.3.3.6, 1.3.8.7, 1.3.8.8, 1.3.99.-, 1.3.99.3 | IDEJOOOH_01462 | -
3-hydroxyacyl-CoA dehydratase (3-hydroxyoctanoyl-CoA) | (S)-3-Hydroxyoctanoyl-CoA <=> H2O + Trans-Oct-2-enoyl-CoA | cytosol | 4.2.1.17, 4.2.1.74 | IDEJOOOH_01561 or IDEJOOOH_03141 or IDEJOOOH_04392 | -
3-hydroxyacyl-CoA dehydrogenase (3-oxodecanoyl-CoA) | 3-Oxodecanoyl-CoA + H+ + NADH <=> (S)-3-Hydroxydecanoyl-CoA + NAD+ | cytosol | 1.1.1.211, 1.1.1.35 | IDEJOOOH_03141 or IDEJOOOH_04392 | -
3-hydroxyacyl-CoA dehydratase (3-hydroxydecanoyl-CoA) | (S)-3-Hydroxydecanoyl-CoA <=> Trans-Dec-2-enoyl-CoA + H2O | cytosol | 4.2.1.17, 4.2.1.74 | IDEJOOOH_01561 or IDEJOOOH_03141 or IDEJOOOH_04392 | -
Acyl-CoA dehydrogenase (decanoyl-CoA) | Decanoyl-CoA (n-C10:0CoA) + FAD <=> Trans-Dec-2-enoyl-CoA + FADH2 | cytosol | 1.3.99.3 | IDEJOOOH_01462 | -
3-hydroxyacyl-CoA dehydrogenase (3-oxodecanoyl-CoA) | (S)-3-Hydroxydecanoyl-CoA + NAD+ => 3-Oxodecanoyl-CoA + H+ + NADH | cytosol | 1.1.1.211, 1.1.1.35 | IDEJOOOH_03141 or IDEJOOOH_04392 | -
Acyl-CoA dehydrogenase (hexanoyl-CoA) | FAD + Hexanoyl-CoA (n-C6:0CoA) <=> FADH2 + Trans-Hex-2-enoyl-CoA | cytosol | 1.3.99.3 | IDEJOOOH_01462 | -
3-hydroxyacyl-CoA dehydratase (3-hydroxyhexanoyl-CoA) | (S)-3-Hydroxyhexanoyl-CoA <=> H2O + Trans-Hex-2-enoyl-CoA | cytosol | 4.2.1.17, 4.2.1.74 | IDEJOOOH_01561 or IDEJOOOH_03141 or IDEJOOOH_04392 | -
3-hydroxyacyl-CoA dehydrogenase (3-oxooctanoyl-CoA) | 3-Oxooctanoyl-CoA + H+ + NADH <=> (S)-3-Hydroxyoctanoyl-CoA + NAD+ | cytosol | 1.1.1.211, 1.1.1.35 | IDEJOOOH_03141 or IDEJOOOH_04392 | -
3-hydroxyacyl-CoA dehydrogenase (3-oxooctanoyl-CoA) | (S)-3-Hydroxyoctanoyl-CoA + NAD+ => 3-Oxooctanoyl-CoA + H+ + NADH | cytosol | 1.1.1.211, 1.1.1.35 | IDEJOOOH_03141 or IDEJOOOH_04392 | -
Acyl-CoA dehydrogenase (butanoyl-CoA) | Butanoyl-CoA + FAD => Crotonoyl-CoA + FADH2 | cytosol | 1.3.3.6, 1.3.8.1, 1.3.8.7, 1.3.99.-, 1.3.99.3 | IDEJOOOH_01462 | -
3-hydroxyacyl-CoA dehydrogenase (3-oxohexanoyl-CoA) | 3-Oxohexanoyl-CoA + H+ + NADH <=> (S)-3-Hydroxyhexanoyl-CoA + NAD+ | cytosol | 1.1.1.211, 1.1.1.35 | IDEJOOOH_03141 or IDEJOOOH_04392 | -
3-hydroxyacyl-CoA dehydrogenase (3-oxohexanoyl-CoA) | (S)-3-Hydroxyhexanoyl-CoA + NAD+ => 3-Oxohexanoyl-CoA + H+ + NADH | cytosol | 1.1.1.211, 1.1.1.35 | IDEJOOOH_03141 or IDEJOOOH_04392 | -
3-hydroxyacyl-CoA dehydrogenase (3-oxooctadecanoyl-CoA), peroxisomal | 3-Oxooctadecanoyl-CoA + H+ + NADH <=> (S)-3-Hydroxyoctadecanoyl-CoA + NAD+ | cytosol | 1.1.1.35 | IDEJOOOH_03141 or IDEJOOOH_04392 | -
3-hydroxyacyl-CoA dehydrogenase (3-oxooctadecanoyl-CoA) | (S)-3-Hydroxyoctadecanoyl-CoA + NAD+ => 3-Oxooctadecanoyl-CoA + H+ + NADH | cytosol | 1.1.1.35 | IDEJOOOH_01561 or IDEJOOOH_03141 or IDEJOOOH_04392 | -

Genes: IDEJOOOH_03140, IDEJOOOH_04393, IDEJOOOH_02362, IDEJOOOH_03169, IDEJOOOH_03589, IDEJOOOH_04131, IDEJOOOH_04132, IDEJOOOH_01462, IDEJOOOH_01870, IDEJOOOH_01561, IDEJOOOH_04392, IDEJOOOH_03141, IDEJOOOH_02711, IDEJOOOH_00693, IDEJOOOH_01841, IDEJOOOH_00627, IDEJOOOH_00629

Subsystem: Membrane Lipid Metabolism